Cardiolipin Biosynthesis CL(i-13:0/i-20:0/i-18:0/a-17:0) (SMP0059731, PW060675)

Organism: Homo sapiens
Category: Disease

Steps:
1. NADH + Dihydroxyacetone phosphate + Hydrogen Ion => NAD + Glycerol 3-phosphate; catalyst: Glycerol-3-phosphate dehydrogenase [NAD(+)], cytoplasmic (GPD1)
2. Isotridecanoyl-CoA + Glycerol 3-phosphate => Coenzyme A + LPA(i-13:0/0:0); catalyst: Glycerol-3-phosphate acyltransferase 1, mitochondrial (GPAM)
3. LPA(i-13:0/0:0) + Isoeicosanoyl-CoA => Coenzyme A + PA(i-13:0/i-20:0); catalyst: 1-acyl-sn-glycerol-3-phosphate acyltransferase epsilon (AGPAT5)
4. Cytidine triphosphate + PA(i-13:0/i-20:0) => CDP-DG(i-13:0/i-20:0) + Pyrophosphate; catalyst: Phosphatidate cytidylyltransferase 2 (CDS2); EC 2.7.7.41
5. CDP-DG(i-13:0/i-20:0) + Glycerol 3-phosphate => Cytidine monophosphate + PGP(i-13:0/i-20:0); catalyst: CDP-diacylglycerol--glycerol-3-phosphate 3-phosphatidyltransferase, mitochondrial (PGS1); EC 2.7.8.5
6. Water + PGP(i-13:0/i-20:0) => PG(i-13:0/i-20:0) + Phosphate; catalyst: Phosphatidylglycerophosphatase and protein-tyrosine phosphatase 1 (PTPMT1)
7. CDP-DG(i-18:0/a-17:0) + PG(i-13:0/i-20:0) => Cytidine monophosphate + CL(i-13:0/i-20:0/i-18:0/a-17:0); catalyst: Cardiolipin synthase (CRLS1)

Linked pathways:
Glycolysis via Dihydroxyacetone phosphate

Proteins:
Phosphatidate cytidylyltransferase 2 (CDS2, O95674); Cardiolipin synthase (CRLS1, Q9UJA2); CDP-diacylglycerol--glycerol-3-phosphate 3-phosphatidyltransferase, mitochondrial (PGS1, Q32NB8); Glycerol-3-phosphate acyltransferase 1, mitochondrial (GPAM, Q9HCL2); Glycerol-3-phosphate dehydrogenase [NAD(+)], cytoplasmic (GPD1, P21695); Phosphatidylglycerophosphatase and protein-tyrosine phosphatase 1 (PTPMT1, Q8WUK0); 1-acyl-sn-glycerol-3-phosphate acyltransferase epsilon (AGPAT5, Q9NUQ2)

Metabolites:
CDP-DG(i-13:0/i-20:0); CDP-DG(i-18:0/a-17:0); CL(i-13:0/i-20:0/i-18:0/a-17:0); Coenzyme A; Cytidine monophosphate; Cytidine triphosphate; Dihydroxyacetone phosphate; Glycerol 3-phosphate; Hydrogen Ion; Isoeicosanoyl-CoA; Isotridecanoyl-CoA; LPA(i-13:0/0:0); NAD; NADH; PA(i-13:0/i-20:0); PG(i-13:0/i-20:0); PGP(i-13:0/i-20:0); Phosphate; Pyrophosphate; Water

Description:
Cardiolipin (CL) is an important component of the inner mitochondrial membrane where it constitutes about 20% of the total lipid composition. It is essential for the optimal function of numerous enzymes that are involved in mitochondrial energy metabolism. (Wikipedia) Cardiolipin biosynthesis occurs mainly in the mitochondria, but there also exists an alternative synthesis route for CDP-diacylglycerol that takes place in the endoplasmic reticulum. This second route may supplement this pathway. All membrane-localized enzymes are coloured dark green in the image. First, dihydroxyacetone phosphate (or glycerone phosphate) from glycolysis is used by the cytosolic enzyme glycerol-3-phosphate dehydrogenase [NAD(+)] to synthesize sn-glycerol 3-phosphate. Second, the mitochondrial outer membrane enzyme glycerol-3-phosphate acyltransferase esterifies an acyl-group to the sn-1 position of sn-glycerol 3-phosphate to form 1-acyl-sn-glycerol 3-phosphate (lysophosphatidic acid or LPA). Third, the enzyme 1-acyl-sn-glycerol-3-phosphate acyltransferase converts LPA into phosphatidic acid (PA or 1,2-diacyl-sn-glycerol 3-phosphate) by esterifying an acyl-group to the sn-2 position of the glycerol backbone. PA is then transferred to the inner mitochondrial membrane to continue cardiolipin synthesis. Fourth, magnesium-dependent phosphatidate cytidylyltransferase catalyzes the conversion of PA into CDP-diacylglycerol. Fifth, CDP-diacylglycerol--glycerol-3-phosphate 3-phosphatidyltransferase synthesizes phosphatidylglycerophosphate (PGP). Sixth, phosphatidylglycerophosphatase and protein-tyrosine phosphatase dephosphorylates PGP to form phosphatidylglycerol (PG). Last, cardiolipin synthase catalyzes the synthesis of cardiolipin by transferring a phosphatidyl group from a second CDP-diacylglycerol to PG. It requires a divalent metal cation cofactor. Newly synthesized cardiolipins undergo remodeling, a process carried out by the enzyme tafazzin. A mutated tafazzin gene disrupts this post-synthetic remodeling and causes Barth syndrome (BTHS), an X-linked human disease (PMID: 16973164). BTHS patients seem to lack acyl specificity and consequently, many potential cardiolipin species can exist (PMID: 16226238).

References:
PMID 16678169, PMID 21173190, PMID 22409430, PMID 18238778, PMID 16460752, PMID 24549054, PMID 7772607, PMID 14702039, PMID 17974005